One subsystem of KBase model GCF_001456215.1, a genome-scale metabolic model of Staphylococcus aureus: 10 reactions and 8 genes.
The model file names no subsystems; reactions are grouped by the subsystem or pathway that their identifiers have in BiGG, VMH, KEGG or MetaCyc, so a group may be only a fragment of its pathway.

- ATP + CoA + Succinate <-> ADP + Phosphate + Succinyl-CoA in the cytosol. Succinate:CoA ligase (ADP-forming) (EC 6.2.1.5), encoded by NI36_RS06050 and NI36_RS06045.
- Succinyl-CoA + Dihydrolipoamide <-> CoA + S-Succinyldihydrolipoamide in the cytosol. succinyl-CoA:enzyme N6-(dihydrolipoyl)lysine S-succinyltransferase (EC 2.3.1.61), encoded by NI36_RS06955.
- Lipoamide + 3-Carboxy-1-hydroxypropyl-ThPP <-> TPP + S-Succinyldihydrolipoamide in the cytosol. 3-Carboxy-1-hydroxypropyl-ThPP:lipoamde (EC 1.2.4.2), encoded by NI36_RS06960.
- 2-Oxoglutarate + TPP + H+ -> CO2 + 3-Carboxy-1-hydroxypropyl-ThPP in the cytosol. 2-Oxoglutarate:Thiamin diphosphate 2-oxidoreductase(decarboxylating (EC 1.2.4.2), encoded by NI36_RS06960.
- L-Malate <-> H2O + Fumarate in the cytosol. (S)-malate hydro-lyase (fumarate-forming) (EC 4.2.1.2), encoded by NI36_RS09840.
- NADP + Isocitrate <-> NADPH + H+ + Oxalosuccinate in the cytosol. Isocitrate:NADP+ oxidoreductase (decarboxylating) (EC 1.1.1.42), encoded by NI36_RS09040.
- H+ + Oxalosuccinate -> CO2 + 2-Oxoglutarate in the cytosol. oxalosuccinate carboxy-lyase (2-oxoglutarate-forming) (EC 1.1.1.42, 4.1.1.-), encoded by NI36_RS09040.
- Isocitrate <-> H2O + cis-Aconitate in the cytosol. isocitrate hydro-lyase (cis-aconitate-forming) (EC 4.2.1.3), encoded by NI36_RS06635.
- Citrate <-> H2O + cis-Aconitate in the cytosol. citrate hydro-lyase (cis-aconitate-forming) (EC 4.2.1.3, 4.2.1.4), encoded by NI36_RS06635.
- H2O + Acetyl-CoA + Oxaloacetate -> CoA + H+ + Citrate in the cytosol. acetyl-CoA:oxaloacetate C-acetyltransferase (thioester-hydrolysing) (EC 2.3.3.1, 2.3.3.16, 2.3.3.3), encoded by NI36_RS09045.

Subsystem: Citrate cycle (TCA cycle)